# Secondary bile acid biosynthesis - Mycolicibacterium gilvum Spyr1
KEGG pathway msp00121
Organism: Mycolicibacterium gilvum Spyr1 (Prokaryotes > Bacteria > Actinomycetota > Mycolicibacterium)
Projected from a reference pathway through KEGG orthologs, so not all of it need apply to this organism.
Class: Metabolism > Lipid metabolism

The secondary bile acids are derived from the primary bile acids by the enzymatic action of intestinal bacteria through the process of deconjugation and dehydroxylation. The secondary bile acids in humans include deoxycholic acid and lithocholic acid, formed from the 7alpha-dehydroxylation of cholic acid and chenodeoxycholic acid, respectively.

Genes:
- Mspyr1_12250: dehydrogenase of unknown specificity, short-chain alcohol dehydrogenase like protein [K00076; EC 1.1.1.159]
- Mspyr1_11610: dehydrogenase of unknown specificity, short-chain alcohol dehydrogenase like protein [K00076; EC 1.1.1.159]
